poly(glycerol phosphate) wall teichoic acid biosynthesis in an organism or community that the file does not name
Subsystem of B_thetaiotaomicron_VPI5482 (cumbof/muODE), a genome-scale metabolic model of an organism or community that the file does not name. It holds 4 reactions and 7 genes.

- H2O + ATP → H+ + ADP + Phosphate in the cytosol. ATP phosphohydrolase (protein-secreting) (EC 7.1.2.2), encoded by NC_004663_1_1334 or NC_004663_1_737 or NC_004663_1_119 or NC_004663_1_1326 or NC_004663_1_823.
- H2O + UDP-N-acetylglucosamine → UDP + N-Acetyl-D-mannosamine in the cytosol. UDP-N-acetyl-D-glucosamine 2-epimerase (EC 5.1.3.14), encoded by NC_004663_1_610.
- UDP-N-acetylglucosamine ⇌ UDP-N-acetyl-D-mannosamine in the cytosol. UDP-N-acetyl-D-glucosamine 2-epimerase (EC 5.1.3.14), encoded by NC_004663_1_3010 or NC_004663_1_610.
- H2O + UDP-N-acetyl-D-mannosamine → UDP + N-Acetyl-D-mannosamine in the cytosol. N-acetyl-D-mannosamine N-acetylmannosaminohydrolase (EC 5.1.3.14), encoded by NC_004663_1_3010 or NC_004663_1_610.

Genes: NC_004663_1_1334, NC_004663_1_737, NC_004663_1_119, NC_004663_1_1326, NC_004663_1_823, NC_004663_1_610, NC_004663_1_3010